Tryptophan metabolism in an organism or community that the file does not name
Subsystem of BC07LN_62 (blhansen/GEM_method_review), a genome-scale metabolic model of an organism or community that the file does not name. It holds 5 reactions and 7 genes.
The model file names no subsystems; reactions are grouped by the subsystem or pathway that their identifiers have in BiGG, VMH, KEGG or MetaCyc, so a group may be only a fragment of its pathway.

reaction | equation | compartment | EC | gene rule | PMID
TRPO2: L-Tryptophan:oxygen 2,3-oxidoreductase (decyclizing) | dioxygen + L-tryptophan => N-formyl-L-kynurenine | cytoplasm | 1.13.11.11, 1.13.11.52 | HGNC:11708 or HGNC:27269 or HGNC:6059 | -
FKYNH: N-Formyl-L-kynurenine amidohydrolase | N-formyl-L-kynurenine + water => L-kynurenine + formate + proton | cytoplasm | 3.5.1.9 | HGNC:20910 | -
KYN: kynureninase | L-kynurenine + water => L-alanine + anthranilate + proton | cytoplasm | 3.7.1.3 | HGNC:6469 | -
KYN3OX: kynurenine 3-monooxygenase | L-kynurenine + proton + NADPH(4-) + dioxygen => water + 3-hydroxy-L-kynurenine + NADP(3-) | cytoplasm | 1.14.13.9 | HGNC:6381 | -
RE2349C: RE2349 | 2-oxoglutarate(2-) + 3-hydroxy-L-kynurenine <=> Xanthurenic acid + L-glutamate(1-) + water | cytoplasm | - | HGNC:1564 | -

Genes: HGNC:20910, HGNC:6469, HGNC:6381, HGNC:11708, HGNC:27269, HGNC:6059, HGNC:1564